Purine conversions in an organism or community that the file does not name
Subsystem of TBepimetabat149Balanced (celawson87/reverseEcology), a genome-scale metabolic model of an organism or community that the file does not name. It holds 5 reactions and 3 genes.

reaction | equation | compartment | EC | gene rule | PMID
rxn01127: ATP:AMP phosphotransferase | ATP + dAMP <-> ADP + dADP | cytoplasm | 2.7.4.11, 2.7.4.3 | kb|g.236042.CDS.804 | -
rxn00834: IMP:NAD+ oxidoreductase | H2O + NAD + IMP <-> H+ + NADH + XMP | cytoplasm | 1.1.1.205 | kb|g.236042.CDS.741 | -
rxn00097: ATP:AMP phosphotransferase | ATP + AMP <-> 2 ADP | cytoplasm | 2.7.4.3 | kb|g.236042.CDS.804 | -
rxn01352: dGTP triphosphohydrolase | H2O + dGTP <-> H+ + Deoxyguanosine + Triphosphate | cytoplasm | 3.1.5.1 | kb|g.236042.CDS.395 | -
rxn10052: adenylate kinase (Inorganic triphosphate) | H+ + AMP + Triphosphate <-> ADP + PPi | cytoplasm | 2.7.4.3 | kb|g.236042.CDS.804 | -